One subsystem of ecModel_batch (SysBioChalmers/EnzymeConstrained_humanModels), a genome-scale metabolic model of Homo sapiens: 297 reactions and 38 genes (part 2 of 2).

- 0.0030259 prot_Q86UL3 [extracellular] + pmet_HMR_0521 [cytosol] => 1-acylglycerol-3P-hexecose [cytosol] + CoA [cytosol]. (No3), encoded by GPAT4.
- linolenoyl-CoA + sn-glycerol-3-phosphate => pmet_HMR_0522 in the cytosol. (arm), encoded by GPAM or GPAT3 or GPAT4.
- 0.0030259 prot_Q9HCL2 [extracellular] + pmet_HMR_0522 [cytosol] => 1-acylglycerol-3P-linolen [cytosol] + CoA [cytosol]. (No1), encoded by GPAM.
- 0.0030259 prot_Q53EU6 [extracellular] + pmet_HMR_0522 [cytosol] => 1-acylglycerol-3P-linolen [cytosol] + CoA [cytosol]. (No2), encoded by GPAT3.
- 0.0030259 prot_Q86UL3 [extracellular] + pmet_HMR_0522 [cytosol] => 1-acylglycerol-3P-linolen [cytosol] + CoA [cytosol]. (No3), encoded by GPAT4.
- (6Z,9Z,12Z,15Z)-octadecatetraenoyl-CoA + sn-glycerol-3-phosphate => pmet_HMR_0523 in the cytosol. (arm), encoded by GPAM or GPAT3 or GPAT4.
- 0.0030259 prot_Q9HCL2 [extracellular] + pmet_HMR_0523 [cytosol] => 1-acylglycerol-3P-6,9,12,15-octa [cytosol] + CoA [cytosol]. (No1), encoded by GPAM.
- 0.0030259 prot_Q53EU6 [extracellular] + pmet_HMR_0523 [cytosol] => 1-acylglycerol-3P-6,9,12,15-octa [cytosol] + CoA [cytosol]. (No2), encoded by GPAT3.
- 0.0030259 prot_Q86UL3 [extracellular] + pmet_HMR_0523 [cytosol] => 1-acylglycerol-3P-6,9,12,15-octa [cytosol] + CoA [cytosol]. (No3), encoded by GPAT4.
- (8Z,11Z,14Z,17Z)-eicosatetraenoyl-CoA + sn-glycerol-3-phosphate => pmet_HMR_0524 in the cytosol. (arm), encoded by GPAM or GPAT3 or GPAT4.
- 0.0030259 prot_Q9HCL2 [extracellular] + pmet_HMR_0524 [cytosol] => 1-acylglycerol-3P-8,11,14,17-eico [cytosol] + CoA [cytosol]. (No1), encoded by GPAM.
- 0.0030259 prot_Q53EU6 [extracellular] + pmet_HMR_0524 [cytosol] => 1-acylglycerol-3P-8,11,14,17-eico [cytosol] + CoA [cytosol]. (No2), encoded by GPAT3.
- 0.0030259 prot_Q86UL3 [extracellular] + pmet_HMR_0524 [cytosol] => 1-acylglycerol-3P-8,11,14,17-eico [cytosol] + CoA [cytosol]. (No3), encoded by GPAT4.
- (5Z,8Z,11Z,14Z,17Z)-eicosapentaenoyl-CoA + sn-glycerol-3-phosphate => pmet_HMR_0525 in the cytosol. (arm), encoded by GPAM or GPAT3 or GPAT4.
- 0.0030259 prot_Q9HCL2 [extracellular] + pmet_HMR_0525 [cytosol] => 1-acylglycerol-3P-5,8,11,14,17-eico [cytosol] + CoA [cytosol]. (No1), encoded by GPAM.
- 0.0030259 prot_Q53EU6 [extracellular] + pmet_HMR_0525 [cytosol] => 1-acylglycerol-3P-5,8,11,14,17-eico [cytosol] + CoA [cytosol]. (No2), encoded by GPAT3.
- 0.0030259 prot_Q86UL3 [extracellular] + pmet_HMR_0525 [cytosol] => 1-acylglycerol-3P-5,8,11,14,17-eico [cytosol] + CoA [cytosol]. (No3), encoded by GPAT4.
- (7Z,10Z,13Z,16Z,19Z)-docosapentaenoyl-CoA + sn-glycerol-3-phosphate => pmet_HMR_0526 in the cytosol. (arm), encoded by GPAM or GPAT3 or GPAT4.
- 0.0030259 prot_Q9HCL2 [extracellular] + pmet_HMR_0526 [cytosol] => 1-acylglycerol-3P-7,10,13,16,19-docosa [cytosol] + CoA [cytosol]. (No1), encoded by GPAM.
- 0.0030259 prot_Q53EU6 [extracellular] + pmet_HMR_0526 [cytosol] => 1-acylglycerol-3P-7,10,13,16,19-docosa [cytosol] + CoA [cytosol]. (No2), encoded by GPAT3.
- 0.0030259 prot_Q86UL3 [extracellular] + pmet_HMR_0526 [cytosol] => 1-acylglycerol-3P-7,10,13,16,19-docosa [cytosol] + CoA [cytosol]. (No3), encoded by GPAT4.
- (9Z,12Z,15Z,18Z,21Z)-tetracosapentaenoyl-CoA + sn-glycerol-3-phosphate => pmet_HMR_0527 in the cytosol. (arm), encoded by GPAM or GPAT3 or GPAT4.
- 0.0030259 prot_Q9HCL2 [extracellular] + pmet_HMR_0527 [cytosol] => 1-acylglycerol-3P-9,12,15,18,21-tetra [cytosol] + CoA [cytosol]. (No1), encoded by GPAM.
- 0.0030259 prot_Q53EU6 [extracellular] + pmet_HMR_0527 [cytosol] => 1-acylglycerol-3P-9,12,15,18,21-tetra [cytosol] + CoA [cytosol]. (No2), encoded by GPAT3.
- 0.0030259 prot_Q86UL3 [extracellular] + pmet_HMR_0527 [cytosol] => 1-acylglycerol-3P-9,12,15,18,21-tetra [cytosol] + CoA [cytosol]. (No3), encoded by GPAT4.
- (6Z,9Z,12Z,15Z,18Z,21Z)-tetracosahexaenoyl-CoA + sn-glycerol-3-phosphate => pmet_HMR_0528 in the cytosol. (arm), encoded by GPAM or GPAT3 or GPAT4.
- 0.0030259 prot_Q9HCL2 [extracellular] + pmet_HMR_0528 [cytosol] => 1-acylglycerol-3P-6,9,12,15,18,21-tetra [cytosol] + CoA [cytosol]. (No1), encoded by GPAM.
- 0.0030259 prot_Q53EU6 [extracellular] + pmet_HMR_0528 [cytosol] => 1-acylglycerol-3P-6,9,12,15,18,21-tetra [cytosol] + CoA [cytosol]. (No2), encoded by GPAT3.
- 0.0030259 prot_Q86UL3 [extracellular] + pmet_HMR_0528 [cytosol] => 1-acylglycerol-3P-6,9,12,15,18,21-tetra [cytosol] + CoA [cytosol]. (No3), encoded by GPAT4.
- (4Z,7Z,10Z,13Z,16Z,19Z)-docosahexaenoyl-CoA + sn-glycerol-3-phosphate => pmet_HMR_0529 in the cytosol. (arm), encoded by GPAM or GPAT3 or GPAT4.
- 0.0030259 prot_Q9HCL2 [extracellular] + pmet_HMR_0529 [cytosol] => 1-acylglycerol-3P-4,7,10,13,16,19-doco [cytosol] + CoA [cytosol]. (No1), encoded by GPAM.
- 0.0030259 prot_Q53EU6 [extracellular] + pmet_HMR_0529 [cytosol] => 1-acylglycerol-3P-4,7,10,13,16,19-doco [cytosol] + CoA [cytosol]. (No2), encoded by GPAT3.
- 0.0030259 prot_Q86UL3 [extracellular] + pmet_HMR_0529 [cytosol] => 1-acylglycerol-3P-4,7,10,13,16,19-doco [cytosol] + CoA [cytosol]. (No3), encoded by GPAT4.
- (11Z,14Z,17Z)-eicosatrienoyl-CoA + sn-glycerol-3-phosphate => pmet_HMR_0530 in the cytosol. (arm), encoded by GPAM or GPAT3 or GPAT4.
- 0.0030259 prot_Q9HCL2 [extracellular] + pmet_HMR_0530 [cytosol] => 1-acylglycerol-3P-11,14,17-eico [cytosol] + CoA [cytosol]. (No1), encoded by GPAM.
- 0.0030259 prot_Q53EU6 [extracellular] + pmet_HMR_0530 [cytosol] => 1-acylglycerol-3P-11,14,17-eico [cytosol] + CoA [cytosol]. (No2), encoded by GPAT3.
- 0.0030259 prot_Q86UL3 [extracellular] + pmet_HMR_0530 [cytosol] => 1-acylglycerol-3P-11,14,17-eico [cytosol] + CoA [cytosol]. (No3), encoded by GPAT4.
- 13,16,19-docosatrienoyl-CoA + sn-glycerol-3-phosphate => pmet_HMR_0531 in the cytosol. (arm), encoded by GPAM or GPAT3 or GPAT4.
- 0.0030259 prot_Q9HCL2 [extracellular] + pmet_HMR_0531 [cytosol] => 1-acylglycerol-3P-13,16,19-doco [cytosol] + CoA [cytosol]. (No1), encoded by GPAM.
- 0.0030259 prot_Q53EU6 [extracellular] + pmet_HMR_0531 [cytosol] => 1-acylglycerol-3P-13,16,19-doco [cytosol] + CoA [cytosol]. (No2), encoded by GPAT3.
- 0.0030259 prot_Q86UL3 [extracellular] + pmet_HMR_0531 [cytosol] => 1-acylglycerol-3P-13,16,19-doco [cytosol] + CoA [cytosol]. (No3), encoded by GPAT4.
- 10,13,16,19-docosatetraenoyl-CoA + sn-glycerol-3-phosphate => pmet_HMR_0532 in the cytosol. (arm), encoded by GPAM or GPAT3 or GPAT4.
- 0.0030259 prot_Q9HCL2 [extracellular] + pmet_HMR_0532 [cytosol] => 1-acylglycerol-3P-10,13,16,19-doco [cytosol] + CoA [cytosol]. (No1), encoded by GPAM.
- 0.0030259 prot_Q53EU6 [extracellular] + pmet_HMR_0532 [cytosol] => 1-acylglycerol-3P-10,13,16,19-doco [cytosol] + CoA [cytosol]. (No2), encoded by GPAT3.
- 0.0030259 prot_Q86UL3 [extracellular] + pmet_HMR_0532 [cytosol] => 1-acylglycerol-3P-10,13,16,19-doco [cytosol] + CoA [cytosol]. (No3), encoded by GPAT4.
- 12,15,18,21-tetracosatetraenoyl-CoA + sn-glycerol-3-phosphate => pmet_HMR_0533 in the cytosol. (arm), encoded by GPAM or GPAT3 or GPAT4.
- 0.0030259 prot_Q9HCL2 [extracellular] + pmet_HMR_0533 [cytosol] => 1-acylglycerol-3P-12,15,18,21-tetra [cytosol] + CoA [cytosol]. (No1), encoded by GPAM.
- 0.0030259 prot_Q53EU6 [extracellular] + pmet_HMR_0533 [cytosol] => 1-acylglycerol-3P-12,15,18,21-tetra [cytosol] + CoA [cytosol]. (No2), encoded by GPAT3.
- 0.0030259 prot_Q86UL3 [extracellular] + pmet_HMR_0533 [cytosol] => 1-acylglycerol-3P-12,15,18,21-tetra [cytosol] + CoA [cytosol]. (No3), encoded by GPAT4.
- linoleoyl-CoA + sn-glycerol-3-phosphate => pmet_HMR_0534 in the cytosol. (arm), encoded by GPAM or GPAT3 or GPAT4.
- 0.0030259 prot_Q9HCL2 [extracellular] + pmet_HMR_0534 [cytosol] => 1-acylglycerol-3P-lin [cytosol] + CoA [cytosol]. (No1), encoded by GPAM.
- 0.0030259 prot_Q53EU6 [extracellular] + pmet_HMR_0534 [cytosol] => 1-acylglycerol-3P-lin [cytosol] + CoA [cytosol]. (No2), encoded by GPAT3.
- 0.0030259 prot_Q86UL3 [extracellular] + pmet_HMR_0534 [cytosol] => 1-acylglycerol-3P-lin [cytosol] + CoA [cytosol]. (No3), encoded by GPAT4.
- gamma-linolenoyl-CoA + sn-glycerol-3-phosphate => pmet_HMR_0535 in the cytosol. (arm), encoded by GPAM or GPAT3 or GPAT4.
- 0.0030259 prot_Q9HCL2 [extracellular] + pmet_HMR_0535 [cytosol] => 1-acylglycerol-3P-gamma-lin [cytosol] + CoA [cytosol]. (No1), encoded by GPAM.
- 0.0030259 prot_Q53EU6 [extracellular] + pmet_HMR_0535 [cytosol] => 1-acylglycerol-3P-gamma-lin [cytosol] + CoA [cytosol]. (No2), encoded by GPAT3.
- 0.0030259 prot_Q86UL3 [extracellular] + pmet_HMR_0535 [cytosol] => 1-acylglycerol-3P-gamma-lin [cytosol] + CoA [cytosol]. (No3), encoded by GPAT4.
- dihomo-gamma-linolenoyl-CoA + sn-glycerol-3-phosphate => pmet_HMR_0536 in the cytosol. (arm), encoded by GPAM or GPAT3 or GPAT4.
- 0.0030259 prot_Q9HCL2 [extracellular] + pmet_HMR_0536 [cytosol] => 1-acylglycerol-3P-dihomo-gamma [cytosol] + CoA [cytosol]. (No1), encoded by GPAM.
- 0.0030259 prot_Q53EU6 [extracellular] + pmet_HMR_0536 [cytosol] => 1-acylglycerol-3P-dihomo-gamma [cytosol] + CoA [cytosol]. (No2), encoded by GPAT3.
- 0.0030259 prot_Q86UL3 [extracellular] + pmet_HMR_0536 [cytosol] => 1-acylglycerol-3P-dihomo-gamma [cytosol] + CoA [cytosol]. (No3), encoded by GPAT4.
- arachidonyl-CoA + sn-glycerol-3-phosphate => pmet_HMR_0537 in the cytosol. (arm), encoded by GPAM or GPAT3 or GPAT4.
- 0.0030259 prot_Q9HCL2 [extracellular] + pmet_HMR_0537 [cytosol] => 1-acylglycerol-3P-arach [cytosol] + CoA [cytosol]. (No1), encoded by GPAM.
- 0.0030259 prot_Q53EU6 [extracellular] + pmet_HMR_0537 [cytosol] => 1-acylglycerol-3P-arach [cytosol] + CoA [cytosol]. (No2), encoded by GPAT3.
- 0.0030259 prot_Q86UL3 [extracellular] + pmet_HMR_0537 [cytosol] => 1-acylglycerol-3P-arach [cytosol] + CoA [cytosol]. (No3), encoded by GPAT4.
- (7Z,10Z,13Z,16Z)-docosatetraenoyl-CoA + sn-glycerol-3-phosphate => pmet_HMR_0538 in the cytosol. (arm), encoded by GPAM or GPAT3 or GPAT4.
- 0.0030259 prot_Q9HCL2 [extracellular] + pmet_HMR_0538 [cytosol] => 1-acylglycerol-3P-7,10,13,16-docosa [cytosol] + CoA [cytosol]. (No1), encoded by GPAM.
- 0.0030259 prot_Q53EU6 [extracellular] + pmet_HMR_0538 [cytosol] => 1-acylglycerol-3P-7,10,13,16-docosa [cytosol] + CoA [cytosol]. (No2), encoded by GPAT3.
- 0.0030259 prot_Q86UL3 [extracellular] + pmet_HMR_0538 [cytosol] => 1-acylglycerol-3P-7,10,13,16-docosa [cytosol] + CoA [cytosol]. (No3), encoded by GPAT4.
- (9Z,12Z,15Z,18Z)-tetracosatetraenoyl-CoA + sn-glycerol-3-phosphate => pmet_HMR_0539 in the cytosol. (arm), encoded by GPAM or GPAT3 or GPAT4.
- 0.0030259 prot_Q9HCL2 [extracellular] + pmet_HMR_0539 [cytosol] => 1-acylglycerol-3P-9,12,15,18-tetraco [cytosol] + CoA [cytosol]. (No1), encoded by GPAM.
- 0.0030259 prot_Q53EU6 [extracellular] + pmet_HMR_0539 [cytosol] => 1-acylglycerol-3P-9,12,15,18-tetraco [cytosol] + CoA [cytosol]. (No2), encoded by GPAT3.
- 0.0030259 prot_Q86UL3 [extracellular] + pmet_HMR_0539 [cytosol] => 1-acylglycerol-3P-9,12,15,18-tetraco [cytosol] + CoA [cytosol]. (No3), encoded by GPAT4.
- (6Z,9Z,12Z,15Z,18Z)-tetracosapentaenoyl-CoA + sn-glycerol-3-phosphate => pmet_HMR_0540 in the cytosol. (arm), encoded by GPAM or GPAT3 or GPAT4.
- 0.0030259 prot_Q9HCL2 [extracellular] + pmet_HMR_0540 [cytosol] => 1-acylglycerol-3P-6,9,12,15,18-tetraco [cytosol] + CoA [cytosol]. (No1), encoded by GPAM.
- 0.0030259 prot_Q53EU6 [extracellular] + pmet_HMR_0540 [cytosol] => 1-acylglycerol-3P-6,9,12,15,18-tetraco [cytosol] + CoA [cytosol]. (No2), encoded by GPAT3.
- 0.0030259 prot_Q86UL3 [extracellular] + pmet_HMR_0540 [cytosol] => 1-acylglycerol-3P-6,9,12,15,18-tetraco [cytosol] + CoA [cytosol]. (No3), encoded by GPAT4.
- (4Z,7Z,10Z,13Z,16Z)-docosapentaenoyl-CoA + sn-glycerol-3-phosphate => pmet_HMR_0541 in the cytosol. (arm), encoded by GPAM or GPAT3 or GPAT4.
- 0.0030259 prot_Q9HCL2 [extracellular] + pmet_HMR_0541 [cytosol] => 1-acylglycerol-3P-4,7,10,13,16-docosa [cytosol] + CoA [cytosol]. (No1), encoded by GPAM.
- 0.0030259 prot_Q53EU6 [extracellular] + pmet_HMR_0541 [cytosol] => 1-acylglycerol-3P-4,7,10,13,16-docosa [cytosol] + CoA [cytosol]. (No2), encoded by GPAT3.
- 0.0030259 prot_Q86UL3 [extracellular] + pmet_HMR_0541 [cytosol] => 1-acylglycerol-3P-4,7,10,13,16-docosa [cytosol] + CoA [cytosol]. (No3), encoded by GPAT4.
- (11Z,14Z)-eicosadienoyl-CoA + sn-glycerol-3-phosphate => pmet_HMR_0542 in the cytosol. (arm), encoded by GPAM or GPAT3 or GPAT4.
- 0.0030259 prot_Q9HCL2 [extracellular] + pmet_HMR_0542 [cytosol] => 1-acylglycerol-3P-11,14-eicosa [cytosol] + CoA [cytosol]. (No1), encoded by GPAM.
- 0.0030259 prot_Q53EU6 [extracellular] + pmet_HMR_0542 [cytosol] => 1-acylglycerol-3P-11,14-eicosa [cytosol] + CoA [cytosol]. (No2), encoded by GPAT3.
- 0.0030259 prot_Q86UL3 [extracellular] + pmet_HMR_0542 [cytosol] => 1-acylglycerol-3P-11,14-eicosa [cytosol] + CoA [cytosol]. (No3), encoded by GPAT4.
- (13Z,16Z)-docosadienoyl-CoA + sn-glycerol-3-phosphate => pmet_HMR_0543 in the cytosol. (arm), encoded by GPAM or GPAT3 or GPAT4.
- 0.0030259 prot_Q9HCL2 [extracellular] + pmet_HMR_0543 [cytosol] => 1-acylglycerol-3P-13,16-docosa [cytosol] + CoA [cytosol]. (No1), encoded by GPAM.
- 0.0030259 prot_Q53EU6 [extracellular] + pmet_HMR_0543 [cytosol] => 1-acylglycerol-3P-13,16-docosa [cytosol] + CoA [cytosol]. (No2), encoded by GPAT3.
- 0.0030259 prot_Q86UL3 [extracellular] + pmet_HMR_0543 [cytosol] => 1-acylglycerol-3P-13,16-docosa [cytosol] + CoA [cytosol]. (No3), encoded by GPAT4.
- 10,13,16-docosatrienoyl-CoA + sn-glycerol-3-phosphate => pmet_HMR_0544 in the cytosol. (arm), encoded by GPAM or GPAT3 or GPAT4.
- 0.0030259 prot_Q9HCL2 [extracellular] + pmet_HMR_0544 [cytosol] => 1-acylglycerol-3P-10,13,16-docosa [cytosol] + CoA [cytosol]. (No1), encoded by GPAM.
- 0.0030259 prot_Q53EU6 [extracellular] + pmet_HMR_0544 [cytosol] => 1-acylglycerol-3P-10,13,16-docosa [cytosol] + CoA [cytosol]. (No2), encoded by GPAT3.
- 0.0030259 prot_Q86UL3 [extracellular] + pmet_HMR_0544 [cytosol] => 1-acylglycerol-3P-10,13,16-docosa [cytosol] + CoA [cytosol]. (No3), encoded by GPAT4.
- 1-acylglycerol-LD-TG1 pool [cytosol] + ATP [cytosol] + 7.7809e-07 prot_Q53H12 [extracellular] => 1-acylglycerol-3P-LD-TG1 pool [cytosol] + ADP [cytosol]. (No1), encoded by AGK.
- 1-acylglycerol-3P-LD-TG1 pool + acyl-CoA-LD-TG2 pool => pmet_HMR_0588 in the cytosol. (arm), encoded by ABHD5 or AGPAT5 or AGPAT3 or AGPAT2 or MBOAT1 or LCLAT1 or AGPAT1.
- pmet_HMR_0588 [cytosol] + 1.4172e-07 prot_Q8WTS1 [extracellular] => CoA [cytosol] + phosphatidate-LD-TAG pool [cytosol]. (No1), encoded by ABHD5.
- H2O + phosphatidate-LD-TAG pool => pmet_HMR_0596 in the cytosol. (arm), encoded by PLPP1 or LPIN2 or PLPPR2 or LPIN3 or LPIN1 or PLPP2 or PLPP5 or PLPP3.
- 7.8468e-07 prot_O14494 [extracellular] + pmet_HMR_0596 [cytosol] => 1,2-diacylglycerol-LD-TAG pool [cytosol] + Pi [cytosol]. (No1), encoded by PLPP1.
- 7.8468e-07 prot_Q92539 [extracellular] + pmet_HMR_0596 [cytosol] => 1,2-diacylglycerol-LD-TAG pool [cytosol] + Pi [cytosol]. (No2), encoded by LPIN2.
- 7.8468e-07 prot_Q96GM1 [extracellular] + pmet_HMR_0596 [cytosol] => 1,2-diacylglycerol-LD-TAG pool [cytosol] + Pi [cytosol]. (No3), encoded by PLPPR2.
- 7.8468e-07 prot_Q9BQK8 [extracellular] + pmet_HMR_0596 [cytosol] => 1,2-diacylglycerol-LD-TAG pool [cytosol] + Pi [cytosol]. (No4), encoded by LPIN3.
- 7.8468e-07 prot_Q14693 [extracellular] + pmet_HMR_0596 [cytosol] => 1,2-diacylglycerol-LD-TAG pool [cytosol] + Pi [cytosol]. (No5), encoded by LPIN1.
- 7.8468e-07 prot_O43688 [extracellular] + pmet_HMR_0596 [cytosol] => 1,2-diacylglycerol-LD-TAG pool [cytosol] + Pi [cytosol]. (No6), encoded by PLPP2.
- 7.8468e-07 prot_Q8NEB5 [extracellular] + pmet_HMR_0596 [cytosol] => 1,2-diacylglycerol-LD-TAG pool [cytosol] + Pi [cytosol]. (No7), encoded by PLPP5.
- 7.8468e-07 prot_O14495 [extracellular] + pmet_HMR_0596 [cytosol] => 1,2-diacylglycerol-LD-TAG pool [cytosol] + Pi [cytosol]. (No8), encoded by PLPP3.
- pmet_HMR_0588 [cytosol] + 1.4172e-07 prot_Q9NUQ2 [extracellular] => CoA [cytosol] + phosphatidate-LD-TAG pool [cytosol]. (No2), encoded by AGPAT5.
- pmet_HMR_0588 [cytosol] + 1.4172e-07 prot_Q9NRZ7 [extracellular] => CoA [cytosol] + phosphatidate-LD-TAG pool [cytosol]. (No3), encoded by AGPAT3.
- pmet_HMR_0588 [cytosol] + 1.4172e-07 prot_O15120 [extracellular] => CoA [cytosol] + phosphatidate-LD-TAG pool [cytosol]. (No4), encoded by AGPAT2.
- 1.4172e-07 prot_Q6ZNC8 [extracellular] + pmet_HMR_0588 [cytosol] => CoA [cytosol] + phosphatidate-LD-TAG pool [cytosol]. (No5), encoded by MBOAT1.
- 1.4172e-07 prot_Q6UWP7 [extracellular] + pmet_HMR_0588 [cytosol] => CoA [cytosol] + phosphatidate-LD-TAG pool [cytosol]. (No6), encoded by LCLAT1.
- pmet_HMR_0588 [cytosol] + 1.4172e-07 prot_Q99943 [extracellular] => CoA [cytosol] + phosphatidate-LD-TAG pool [cytosol]. (No7), encoded by AGPAT1.
- 1-acylglycerol-LD-PC pool [cytosol] + ATP [cytosol] + 7.7809e-07 prot_Q53H12 [extracellular] => 1-acylglycerol-3P-LD-PC pool [cytosol] + ADP [cytosol] + H+ [cytosol]. (No1), encoded by AGK.
- 1-acylglycerol-LD-PE pool [cytosol] + ATP [cytosol] + 7.7809e-07 prot_Q53H12 [extracellular] => 1-acylglycerol-3P-LD-PE pool [cytosol] + ADP [cytosol] + H+ [cytosol]. (No1), encoded by AGK.
- 1-acylglycerol-LD-PS pool [cytosol] + ATP [cytosol] + 7.7809e-07 prot_Q53H12 [extracellular] => 1-acylglycerol-3P-LD-PS pool [cytosol] + ADP [cytosol] + H+ [cytosol]. (No1), encoded by AGK.
- 1-acylglycerol-LD-PI pool [cytosol] + ATP [cytosol] + 7.7809e-07 prot_Q53H12 [extracellular] => 1-acylglycerol-3P-LD-PI pool [cytosol] + ADP [cytosol] + H+ [cytosol]. (No1), encoded by AGK.
- 1-acylglycerol-LD-SM pool [cytosol] + ATP [cytosol] + 7.7809e-07 prot_Q53H12 [extracellular] => 1-acylglycerol-3P-LD-SM pool [cytosol] + ADP [cytosol] + H+ [cytosol]. (No1), encoded by AGK.
- H2O + PC-LD pool => pmet_HMR_5254 in the lysosome. (arm), encoded by PLA2G4A or PLA2G12A or PLA2G4F or JMJD7-PLA2G4B or PLAAT3 or PLA2G6 or PLA2G2A or PLA2G4B.
- pmet_HMR_5254 [lysosome] + 1.3275e-08 prot_P47712 [extracellular] => 2-lysolecithin pool [lysosome] + fatty acid-LD-PC pool [lysosome]. (No1), encoded by PLA2G4A.
- pmet_HMR_5254 [lysosome] + 1.3275e-08 prot_Q9BZM1 [extracellular] => 2-lysolecithin pool [lysosome] + fatty acid-LD-PC pool [lysosome]. (No2), encoded by PLA2G12A.
- pmet_HMR_5254 [lysosome] + 1.3275e-08 prot_Q68DD2 [extracellular] => 2-lysolecithin pool [lysosome] + fatty acid-LD-PC pool [lysosome]. (No3), encoded by PLA2G4F.
- pmet_HMR_5254 [lysosome] + 0.00025253 prot_P53816 [extracellular] => 2-lysolecithin pool [lysosome] + fatty acid-LD-PC pool [lysosome]. (No4), encoded by PLAAT3.
- pmet_HMR_5254 [lysosome] + 1.3275e-08 prot_O60733 [extracellular] => 2-lysolecithin pool [lysosome] + fatty acid-LD-PC pool [lysosome]. (No5), encoded by PLA2G6.
- pmet_HMR_5254 [lysosome] + 1.3275e-08 prot_P14555 [extracellular] => 2-lysolecithin pool [lysosome] + fatty acid-LD-PC pool [lysosome]. (No6), encoded by PLA2G2A.
- pmet_HMR_5254 [lysosome] + 1.3275e-08 prot_P0C869 [extracellular] => 2-lysolecithin pool [lysosome] + fatty acid-LD-PC pool [lysosome]. (No7), encoded by PLA2G4B.
- 1-alkyl-2-acylglycerol + CDP-ethanolamine => pmet_HMR_7599 in the cytosol. (arm), encoded by CEPT1 or SELENOI.
- pmet_HMR_7599 [cytosol] + 0.0046975 prot_Q9Y6K0 [extracellular] => 1-alkyl-2-acylglycerophosphoethanolamine [cytosol] + CMP [cytosol]. (No1), encoded by CEPT1.
- pmet_HMR_7599 [cytosol] + 0.0046975 prot_Q9C0D9 [extracellular] => 1-alkyl-2-acylglycerophosphoethanolamine [cytosol] + CMP [cytosol]. (No2), encoded by SELENOI.
- glyceraldehyde + H+ + NADPH => pmet_HMR_0453 in the cytosol. (arm), encoded by AKR1B1 or AKR1A1 or ADH5 or AKR1B10.
- 1.9425e-06 prot_P15121 [extracellular] + pmet_HMR_0453 [cytosol] => glycerol [cytosol] + NADP+ [cytosol]. (No1), encoded by AKR1B1.
- glycerol + NADP+ => pmet_HMR_0453_REV in the cytosol. (reversible) (arm), encoded by AKR1B1 or AKR1A1 or ADH5 or AKR1B10.
- 1.9425e-06 prot_P15121 [extracellular] + pmet_HMR_0453_REV [cytosol] => glyceraldehyde [cytosol] + H+ [cytosol] + NADPH [cytosol]. (reversible) (No1), encoded by AKR1B1.
- glyceraldehyde + H2O + NAD+ => pmet_HMR_0456 in the cytosol. (arm), encoded by ALDH3A2 or ALDH2 or ALDH1B1 or ALDH9A1 or ALDH7A1.
- 7.9365e-05 prot_P51648 [extracellular] + pmet_HMR_0456 [cytosol] => glycerate [cytosol] + 2 H+ [cytosol] + NADH [cytosol]. (No1), encoded by ALDH3A2.
- 7.9365e-05 prot_P05091 [extracellular] + pmet_HMR_0456 [cytosol] => glycerate [cytosol] + 2 H+ [cytosol] + NADH [cytosol]. (No2), encoded by ALDH2.
- 7.9365e-05 prot_P30837 [extracellular] + pmet_HMR_0456 [cytosol] => glycerate [cytosol] + 2 H+ [cytosol] + NADH [cytosol]. (No3), encoded by ALDH1B1.
- 7.9365e-05 prot_P49189 [extracellular] + pmet_HMR_0456 [cytosol] => glycerate [cytosol] + 2 H+ [cytosol] + NADH [cytosol]. (No4), encoded by ALDH9A1.
- 7.9365e-05 prot_P49419 [extracellular] + pmet_HMR_0456 [cytosol] => glycerate [cytosol] + 2 H+ [cytosol] + NADH [cytosol]. (No5), encoded by ALDH7A1.
- 0.0098155 prot_P14550 [extracellular] + pmet_HMR_0453_REV [cytosol] => glyceraldehyde [cytosol] + H+ [cytosol] + NADPH [cytosol]. (reversible) (No2), encoded by AKR1A1.
- 9.812e-07 prot_P11766 [extracellular] + pmet_HMR_0453_REV [cytosol] => glyceraldehyde [cytosol] + H+ [cytosol] + NADPH [cytosol]. (reversible) (No3), encoded by ADH5.
- 1.1067e-06 prot_O60218 [extracellular] + pmet_HMR_0453_REV [cytosol] => glyceraldehyde [cytosol] + H+ [cytosol] + NADPH [cytosol]. (reversible) (No4), encoded by AKR1B10.
- 4.2735e-05 prot_P14550 [extracellular] + pmet_HMR_0453 [cytosol] => glycerol [cytosol] + NADP+ [cytosol]. (No2), encoded by AKR1A1.
- 5.7774e-08 prot_P11766 [extracellular] + pmet_HMR_0453 [cytosol] => glycerol [cytosol] + NADP+ [cytosol]. (No3), encoded by ADH5.
- 1.5518e-06 prot_O60218 [extracellular] + pmet_HMR_0453 [cytosol] => glycerol [cytosol] + NADP+ [cytosol]. (No4), encoded by AKR1B10.

Subsystem: Glycerolipid metabolism